A KEGG organism pathway
Organism: Xanthomonas citri pv. citri MN10 (Prokaryotes > Bacteria > other Gammaproteobacteria > Xanthomonas)
Derived from the reference map by orthology, which does not show that the pathway is active here.

Reaction sequence 1 (genes listed for only part of it):
1) Chorismate <=> 4-Hydroxybenzoate. 4-Hydroxybenzoate + Pyruvate <=> Chorismate (R01302, EC 4.1.3.40). Catalysed by chorismate lyase / 3-hydroxybenzoate synthase: J162_04236.
2) 4-Hydroxybenzoate + all-trans-Polyprenyl diphosphate => 4-Hydroxy-3-polyprenylbenzoate. all-trans-Polyprenyl diphosphate + 4-Hydroxybenzoate <=> 4-Hydroxy-3-polyprenylbenzoate + Diphosphate (R05000, EC 2.5.1.39). Catalysed by 4-hydroxybenzoate polyprenyltransferase: J162_00508.
3) 4-Hydroxy-3-polyprenylbenzoate => 2-Polyprenylphenol. Reaction R04985. No gene is listed for this step.
4) 2-Polyprenylphenol => 2-Polyprenyl-6-hydroxyphenol. Reaction R08768. No gene is listed for this step.
5) 2-Polyprenyl-6-hydroxyphenol => 2-Polyprenyl-6-methoxyphenol. 2-Polyprenyl-6-hydroxyphenol + S-Adenosyl-L-methionine <=> 2-Polyprenyl-6-methoxyphenol + S-Adenosyl-L-homocysteine (R08769, EC 2.1.1.222). Catalysed by 2-polyprenyl-6-hydroxyphenyl methylase / 3-demethylubiquinone-9 3-methyltransferase: J162_02538.
6) 2-Polyprenyl-6-methoxyphenol => 2-Methoxy-6-all-trans-polyprenyl-1,4-benzoquinol. 2-Polyprenyl-6-methoxyphenol + Oxygen <=> 2-Methoxy-6-all-trans-polyprenyl-1,4-benzoquinol + H2O (R12658, EC 1.14.13.-). Catalysed by 2-octaprenyl-6-methoxyphenol hydroxylase: J162_00995.
7) 2-Methoxy-6-all-trans-polyprenyl-1,4-benzoquinol => 5-Methoxy-2-methyl-3-(all-trans-polyprenyl)benzene-1,4-diol. S-Adenosyl-L-methionine + 2-Methoxy-6-all-trans-polyprenyl-1,4-benzoquinol <=> S-Adenosyl-L-homocysteine + 5-Methoxy-2-methyl-3-(all-trans-polyprenyl)benzene-1,4-diol (R09737, EC 2.1.1.201). Catalysed by demethylmenaquinone methyltransferase / 2-methoxy-6-polyprenyl-1,4-benzoquinol methylase: J162_00760.
8) 5-Methoxy-2-methyl-3-(all-trans-polyprenyl)benzene-1,4-diol => 3-Demethylubiquinol. 5-Methoxy-2-methyl-3-(all-trans-polyprenyl)benzene-1,4-diol + Reduced acceptor + Oxygen <=> 3-Demethylubiquinol + Acceptor + H2O (R12067, EC 1.14.99.60). Catalysed by 3-demethoxyubiquinol 3-hydroxylase: J162_00996; 3-demethoxyubiquinol 3-hydroxylase: J162_00605.
9) 3-Demethylubiquinol => Ubiquinol. S-Adenosyl-L-methionine + 3-Demethylubiquinol <=> S-Adenosyl-L-homocysteine + Ubiquinol (R12657, EC 2.1.1.64). Catalysed by 2-polyprenyl-6-hydroxyphenyl methylase / 3-demethylubiquinone-9 3-methyltransferase: J162_02538.

Further reactions:
* 1,4-Dihydroxy-2-naphthoyl-CoA => 1,4-Dihydroxy-2-naphthoate. 1,4-Dihydroxy-2-naphthoyl-CoA + H2O <=> 1,4-Dihydroxy-2-naphthoate + CoA (R07262, EC 3.1.2.28). Catalysed by 1,4-dihydroxy-2-naphthoyl-CoA hydrolase: J162_00309.
* Demethylmenaquinol => Menaquinol. Demethylmenaquinol + S-Adenosyl-L-methionine <=> Menaquinol + S-Adenosyl-L-homocysteine (R09736, EC 2.1.1.163). Catalysed by demethylmenaquinone methyltransferase / 2-methoxy-6-polyprenyl-1,4-benzoquinol methylase: J162_00760.
* Phylloquinone => Phylloquinol. Phylloquinone + NADH + H+ <=> Phylloquinol + NAD+ (R03816, EC 1.6.5.2). Catalysed by NAD(P)H dehydrogenase (quinone): J162_00200, J162_02383; NAD(P)H dehydrogenase (quinone): J162_01058, J162_03870; NAD(P)H dehydrogenase (quinone): J162_00454.
* Links 2-Polyprenyl-3-methyl-6-methoxy-1,4-benzoquinone and 2-Polyprenyl-3-methyl-5-hydroxy-6-methoxy-1,4-benzoquinone. 2-Polyprenyl-3-methyl-6-methoxy-1,4-benzoquinone + Reduced acceptor + Oxygen <=> 2-Polyprenyl-3-methyl-5-hydroxy-6-methoxy-1,4-benzoquinone + Acceptor + H2O (R08775, EC 1.14.13.-). Catalysed by 3-demethoxyubiquinol 3-hydroxylase: J162_00996; 3-demethoxyubiquinol 3-hydroxylase: J162_00605.
* Menaquinone => Menaquinol. Menaquinone + H+ + NADH <=> Menaquinol + NAD+ (R02964, EC 1.6.5.2). Catalysed by NAD(P)H dehydrogenase (quinone): J162_00200, J162_02383; NAD(P)H dehydrogenase (quinone): J162_01058, J162_03870; NAD(P)H dehydrogenase (quinone): J162_00454.
* 3-(4-Hydroxyphenyl)pyruvate => Homogentisate. 3-(4-Hydroxyphenyl)pyruvate + Oxygen <=> Homogentisate + CO2 (R02521, EC 1.13.11.27). Catalysed by 4-hydroxyphenylpyruvate dioxygenase: J162_00572.
* 2-Polyprenyl-6-methoxyphenol + Oxygen <=> 2-Polyprenyl-6-methoxy-1,4-benzoquinone + H2O (R08773, EC 1.14.13.-). Catalysed by 2-octaprenyl-6-methoxyphenol hydroxylase: J162_00995.
* 2-Polyprenyl-6-methoxy-1,4-benzoquinone + S-Adenosyl-L-methionine <=> 2-Polyprenyl-3-methyl-6-methoxy-1,4-benzoquinone + S-Adenosyl-L-homocysteine (R08774). Catalysed by demethylmenaquinone methyltransferase / 2-methoxy-6-polyprenyl-1,4-benzoquinol methylase: J162_00760.

Name of this pathway: Ubiquinone and other terpenoid-quinone biosynthesis - Xanthomonas citri pv. citri MN10
KEGG pathway xcw00130
Class: Metabolism > Metabolism of cofactors and vitamins
